# Valine, leucine and isoleucine biosynthesis - Halobacterium sp. GSL-19
KEGG pathway hags00290
Organism: Halobacterium sp. GSL-19 (Prokaryotes > Archaea > Methanobacteriota > Halobacterium)
Projected from a reference pathway through KEGG orthologs, so not all of it need apply to this organism.
Class: Metabolism > Amino acid metabolism

Reactions
3-Methyl-2-oxobutanoic acid => L-Valine. L-Valine + 2-Oxoglutarate <=> 3-Methyl-2-oxobutanoic acid + L-Glutamate (R01214, EC 2.6.1.42). Catalysed by branched-chain amino acid aminotransferase: JT689_02920, JT689_09880.
(S)-3-Methyl-2-oxopentanoic acid => L-Isoleucine. L-Isoleucine + 2-Oxoglutarate <=> (S)-3-Methyl-2-oxopentanoic acid + L-Glutamate (R02199, EC 2.6.1.42). Catalysed by branched-chain amino acid aminotransferase: JT689_02920, JT689_09880.
L-Threonine => 2-Oxobutanoate. L-Threonine <=> 2-Oxobutanoate + Ammonia (R00996, EC 4.3.1.19). Catalysed by threonine dehydratase: ilvA (JT689_09790).
L-Leucine <=> 4-Methyl-2-oxopentanoate. L-Leucine + 2-Oxoglutarate <=> 4-Methyl-2-oxopentanoate + L-Glutamate (R01090, EC 2.6.1.42). Catalysed by branched-chain amino acid aminotransferase: JT689_02920, JT689_09880.
